One subsystem of AGORA2 Enterococcus faecium LCT EF128, a genome-scale metabolic model of Enterococcus faecium LCT EF128, version 2.01: 31 reactions and 75 genes.

1. 6-phospho-beta-glucosidase, EC 3.2.1.86
   H2O + Salicin 6-phosphate => 2-(Hydroxymethyl)phenol + D-Glucose 6-phosphate  (cytosol)
   Genes: WP_002334476.1 or WP_002333124.1 or Y7G_RS0110210 or Y7G_RS0102920 or Y7G_RS0101810 or WP_002294367.1 or E6A31_RS02705 [WP_002293829.1] or Y7G_RS0104015 or Y7G_RS0104020 or Y7G_RS0109770 or WP_002294677.1 or WP_002333156.1 or Y7G_RS0101795

2. alpha-D-Glucose 6-phosphate ketol-isomerase, EC 5.3.1.9
   D-Glucose 6-phosphate <=> beta-D-glucose 6-phosphate  (cytosol)
   Genes: E6A31_RS08105 [WP_002288574.1] or Y7G_RS0104705

3. beta-D-Glucose 6-phosphate ketol-isomerase, EC 5.3.1.9
   beta-D-glucose 6-phosphate <=> D-Fructose 6-phosphate  (cytosol)
   Genes: Y7G_RS0104705 or E6A31_RS08105 [WP_002288574.1]

4. Phosphofructokinase, EC 2.7.1.11
   ATP + D-Fructose 6-phosphate => ADP + D-Fructose 1,6-bisphosphate + H+  (cytosol)
   Genes: 1178528.3.1675_22.peg

5. Fructose-Bisphosphate Aldolase, EC 4.1.2.13
   D-Fructose 1,6-bisphosphate <=> Dihydroxyacetone phosphate + Glyceraldehyde 3-phosphate  (cytosol)
   Genes: 1178528.3.1872_5.peg or 1178528.3.328_5.peg

6. Triose-Phosphate Isomerase, EC 5.3.1.1
   Dihydroxyacetone phosphate <=> Glyceraldehyde 3-phosphate  (cytosol)
   Genes: 1178528.3.703_45.peg

7. Glyceraldehyde-3-Phosphate Dehydrogenase, EC 1.2.1.12, 1.2.1.59
   Glyceraldehyde 3-phosphate + NAD+ + phosphate <=> 3-Phospho-D-glyceroyl phosphate + H+ + NADH  (cytosol)
   Genes: 1178528.3.1381_11.peg or 1178528.3.701_11.peg

8. Diphosphoglyceromutase, EC 5.4.2.4
   3-Phospho-D-glyceroyl phosphate <=> 2,3-bisphosphonato-D-glycerate(5-) + H+  (cytosol)
   Genes: WP_002286827.1 or Y7G_RS0102440

9. Phosphoglycerate Kinase, EC 2.7.2.3
   3-Phospho-D-glycerate + ATP <=> 3-Phospho-D-glyceroyl phosphate + ADP  (cytosol)
   Genes: 1178528.3.702_30.peg

10. Fructose-Bisphosphatase, EC 3.1.3.11
   D-Fructose 1,6-bisphosphate + H2O => D-Fructose 6-phosphate + phosphate  (cytosol)
   Genes: 1178528.3.673_9.peg

11. Glucose-6-Phosphate Isomerase, EC 5.3.1.9
   D-Glucose 6-phosphate <=> D-Fructose 6-phosphate  (cytosol)
   Genes: 1178528.3.915_27.peg

12. phosphoglucomutase, EC 5.4.2.2
   beta D-Glucose 1-phosphate <=> beta-D-glucose 6-phosphate  (cytosol)
   Genes: (Y7G_RS0109670 or pgmB [WP_002286375.1] or Y7G_RS0103005 or Y7G_RS0101985 or WP_002333188.1 or Y7G_RS0112040 or Y7G_RS0100345) or (Y7G_RS0103005 or pgmB [WP_002286375.1] or Y7G_RS0109670 or WP_002333188.1 or Y7G_RS0101985 or Y7G_RS0112040 or Y7G_RS0100345)

13. Phosphoglucomutase, EC 5.4.2.2, 5.4.2.5, 5.4.2.8
   D-Glucose 1-phosphate <=> D-Glucose 6-phosphate  (cytosol)
   Genes: (Y7G_RS0104030 or WP_002327355.1) or (Y7G_RS0109670 or pgmB [WP_002286375.1] or Y7G_RS0103005 or WP_002333188.1 or Y7G_RS0101985 or Y7G_RS0112040 or Y7G_RS0100345)

14. Salicin 6 phosphate glucohydrolase, EC 3.2.1.86
   H2O + Salicin 6-phosphate => 2-(Hydroxymethyl)phenol + beta-D-glucose 6-phosphate  (cytosol)
   Genes: (WP_002294677.1 or Y7G_RS0109770 or Y7G_RS0104020 or E6A31_RS02705 [WP_002293829.1] or Y7G_RS0104015 or Y7G_RS0101795 or WP_002333156.1 or WP_002334476.1 or WP_002294367.1 or Y7G_RS0101810 or Y7G_RS0110210 or WP_002333124.1 or Y7G_RS0102920) or (Y7G_RS0101795 or WP_002333156.1 or Y7G_RS0109770 or Y7G_RS0104020 or WP_002294677.1 or Y7G_RS0104015 or E6A31_RS02705 [WP_002293829.1] or WP_002294367.1 or Y7G_RS0110210 or WP_002333124.1 or Y7G_RS0102920 or Y7G_RS0101810 or WP_002334476.1)

15. Arbutin 6-phosphate glucohydrolase, EC 3.2.1.86
   Arbutin 6-phosphate + H2O => D-Glucose 6-phosphate + Hydroquinone  (cytosol)
   Genes: Y7G_RS0104015 or E6A31_RS02705 [WP_002293829.1] or WP_002294677.1 or Y7G_RS0104020 or Y7G_RS0109770 or WP_002333156.1 or Y7G_RS0101795 or WP_002334476.1 or Y7G_RS0101810 or Y7G_RS0102920 or WP_002333124.1 or Y7G_RS0110210 or WP_002294367.1

16. Arbutin 6-phosphate glucohydrolase, EC 3.2.1.86
   Arbutin 6-phosphate + H2O => beta-D-glucose 6-phosphate + Hydroquinone  (cytosol)
   Genes: (Y7G_RS0101810 or Y7G_RS0110210 or WP_002333124.1 or Y7G_RS0102920 or WP_002294367.1 or WP_002334476.1 or WP_002333156.1 or Y7G_RS0101795 or E6A31_RS02705 [WP_002293829.1] or Y7G_RS0104015 or WP_002294677.1 or Y7G_RS0109770 or Y7G_RS0104020) or (WP_002334476.1 or Y7G_RS0110210 or WP_002333124.1 or Y7G_RS0102920 or Y7G_RS0101810 or WP_002294367.1 or E6A31_RS02705 [WP_002293829.1] or Y7G_RS0104015 or Y7G_RS0104020 or Y7G_RS0109770 or WP_002294677.1 or WP_002333156.1 or Y7G_RS0101795)

17. Acetyl Coenzyme A Synthetase, EC 6.2.1.1
   Acetate + ATP + CoA => Acetyl-CoA + AMP + Diphosphate  (cytosol)

18. pyruvate dehydrogenase (dihydrolipoamide) reversible, EC 2.3.1.12
   S-Acetyldihydrolipoamide + CoA <=> Acetyl-CoA + dihydrolipoamide  (cytosol)
   Genes: Y7G_RS0107480

19. pyruvate dehydrogenase (dihydrolipoamide dehydrogenase), EC 1.8.1.4
   dihydrolipoamide + NAD+ => H+ + lipoamide + NADH  (cytosol)
   Genes: E6A31_RS02345 [WP_002286745.1] or Y7G_RS0107475 or Y7G_RS0102455

20. alpha-D-Hexose 1-phosphate 1,6-phosphomutase
   alpha-D-Hexose 1-phosphate <=> alpha-D-Hexose 6-phosphate  (cytosol)
   Genes: Y7G_RS0112040 or Y7G_RS0100345 or pgmB [WP_002286375.1] or Y7G_RS0109670 or Y7G_RS0103005 or WP_002333188.1 or Y7G_RS0101985

21. alcohol dehydrogenase (ethanol), EC 1.1.1.1, 1.1.1.71
   Ethanol + NAD+ <=> Acetaldehyde + H+ + NADH  (cytosol)
   Genes: (Y7G_RS0101210 or Y7G_RS0110235 or WP_002287572.1 or E6A31_RS13330 [WP_002288131.1] or E6A31_RS00955 [WP_002294206.1]) or (Y7G_RS0110235 or E6A31_RS13330 [WP_002288131.1] or WP_002287572.1 or E6A31_RS00955 [WP_002294206.1] or Y7G_RS0101210)

22. 6-phospho-beta-glucosidase, EC 3.2.1.86
   6-Phospho-beta-D-glucosyl-(1,4)-D-glucose + H2O => D-Glucose 6-phosphate + D-glucose  (cytosol)
   Genes: (WP_002333156.1 or Y7G_RS0101795 or E6A31_RS02705 [WP_002293829.1] or Y7G_RS0104015 or Y7G_RS0109770 or Y7G_RS0104020 or WP_002294677.1 or WP_002333124.1 or Y7G_RS0110210 or Y7G_RS0102920 or Y7G_RS0101810 or WP_002294367.1 or WP_002334476.1) or (WP_002294677.1 or Y7G_RS0104020 or Y7G_RS0109770 or Y7G_RS0104015 or E6A31_RS02705 [WP_002293829.1] or Y7G_RS0101795 or WP_002333156.1 or WP_002334476.1 or WP_002294367.1 or Y7G_RS0101810 or Y7G_RS0102920 or WP_002333124.1 or Y7G_RS0110210)

23. aldose 1-epimerase (glucose), reversible, EC 5.1.3.3
   beta D-glucose <=> D-glucose  (cytosol)
   Genes: E6A31_RS05295 [WP_002296994.1] or Y7G_RS0102350 or Y7G_RS0102135 or Y7G_RS0101980

24. Hexokinase (D-Glucose:ATP), EC 2.7.1.1, 2.7.1.2
   ATP + D-glucose => ADP + D-Glucose 6-phosphate + H+  (cytosol)
   Genes: E6A31_RS07985 [WP_002293901.1] or Y7G_RS0104840

25. Enolase, EC 4.2.1.11
   D-Glycerate 2-phosphate <=> H2O + Phosphoenolpyruvate  (cytosol)
   Genes: 1178528.3.704_3.peg

26. Pyruvate Kinase, EC 2.7.1.40
   ADP + H+ + Phosphoenolpyruvate => ATP + Pyruvate  (cytosol)
   Genes: 1178528.3.1674_36.peg

27. L-Lactate Dehydrogenase, EC 1.1.1.27
   L-lactate + NAD+ <=> H+ + NADH + Pyruvate  (cytosol)
   Genes: (Y7G_RS0111565 or E6A31_RS12500 [WP_002287399.1] or E6A31_RS06465 [WP_002289717.1] or Y7G_RS0106705) or (E6A31_RS12500 [WP_002287399.1] or Y7G_RS0111565 or Y7G_RS0106705 or E6A31_RS06465 [WP_002289717.1])

28. fructose-1-phosphate kinase, EC 2.7.1.56
   ATP + D-Fructose 1-phosphate => ADP + D-Fructose 1,6-bisphosphate + H+  (cytosol)
   Genes: ((Y7G_RS0108330 or Y7G_RS0104180 or WP_002294357.1) and (Y7G_RS0104180 or Y7G_RS0108330 or WP_002334493.1 or Y7G_RS0105280 or pfkB [WP_002288484.1])) or (E6A31_RS02120 [WP_002286858.1] or Y7G_RS0102345)

29. ATPD-glucose 6-phosphotransferase, EC 2.7.1.1
   ATP + beta D-glucose => ADP + beta-D-glucose 6-phosphate + H+  (cytosol)
   Genes: E6A31_RS07985 [WP_002293901.1] or Y7G_RS0104840

30. Phosphofructokinase, EC 2.7.1.11
   ATP + D-Tagatose 6-phosphate => ADP + H+ + D-Tagatose 1,6-biphosphate  (cytosol)
   Genes: ((pfkB [WP_002288484.1] or Y7G_RS0105280 or WP_002334493.1 or Y7G_RS0104180 or Y7G_RS0108330) and (Y7G_RS0108330 or Y7G_RS0104180 or WP_002294357.1)) or (Y7G_RS0108585 or pfkA [WP_002304759.1]) or (Y7G_RS0101320 or Y7G_RS0102950 or Y7G_RS0102220 or E6A31_RS02690 [WP_002293834.1]) or ispE [WP_002296028.1] or (E6A31_RS02120 [WP_002286858.1] or Y7G_RS0102345)

31. Phosphoglycerate Mutase, EC 5.4.2.1, 5.4.2.11, 5.4.2.12
   D-Glycerate 2-phosphate <=> 3-Phospho-D-glycerate  (cytosol)
   Genes: 1178528.3.1063_33.peg or 1178528.3.2411_33.peg or 1178528.3.587_33.peg or 1178528.3.66_33.peg

Genes: WP_002334476.1, WP_002333124.1, Y7G_RS0110210, Y7G_RS0102920, Y7G_RS0101810, WP_002294367.1, E6A31_RS02705, Y7G_RS0104015, Y7G_RS0104020, Y7G_RS0109770, WP_002294677.1, WP_002333156.1, Y7G_RS0101795, Y7G_RS0112040, Y7G_RS0100345, pgmB, Y7G_RS0109670, Y7G_RS0103005, WP_002333188.1, Y7G_RS0101985, Y7G_RS0101210, Y7G_RS0110235, WP_002287572.1, E6A31_RS13330, E6A31_RS00955, WP_002286827.1, Y7G_RS0102440, 1178528.3.704_3.peg, 1178528.3.1872_5.peg, 1178528.3.328_5.peg, 1178528.3.673_9.peg, Y7G_RS0108330, Y7G_RS0104180, WP_002294357.1, WP_002334493.1, Y7G_RS0105280, pfkB, E6A31_RS02120, Y7G_RS0102345, E6A31_RS08105, Y7G_RS0104705, E6A31_RS05295, Y7G_RS0102350, Y7G_RS0102135, Y7G_RS0101980, 1178528.3.1381_11.peg, 1178528.3.701_11.peg, E6A31_RS07985, Y7G_RS0104840, Y7G_RS0111565, E6A31_RS12500, E6A31_RS06465, Y7G_RS0106705, Y7G_RS0107480, E6A31_RS02345, Y7G_RS0107475, Y7G_RS0102455, 1178528.3.1675_22.peg, Y7G_RS0108585, pfkA, Y7G_RS0101320, Y7G_RS0102950, Y7G_RS0102220, E6A31_RS02690, ispE, 1178528.3.915_27.peg, 1178528.3.702_30.peg, 1178528.3.1063_33.peg, 1178528.3.2411_33.peg, 1178528.3.587_33.peg, 1178528.3.66_33.peg, Y7G_RS0104030, WP_002327355.1, 1178528.3.1674_36.peg, 1178528.3.703_45.peg

Subsystem: Glycolysis/gluconeogenesis